One subsystem of Generated by homology with MetaCyc database (JunGeng/Microbiota-D3), a genome-scale metabolic model of an organism or community that the file does not name: 8 reactions and 5 genes.

- 3-oxohexadecanoyl-acp + NADPH + H+ -> NADP+ + O-(S-3R-hydroxyhexadecanoylpantetheine-4'-phosphoryl)-L-serine residue in the system. (R)-3-hydroxypalmitoyl-[acyl-carrier-protein]:NADP+ oxidoreductase;(R)-3-hydroxypalmitoyl-[acp] reductase (EC 2.3.1.86, 2.3.1.85, 1.1.1.100), encoded by WP_004606885.1 or WP_044941783.1.
- 3-Oxohexanoyl-[acp] + NADPH + H+ -> NADP+ + D-3-Hydroxyhexanoyl-[acp] in the system. (R)-3-hydroxyhexanoyl-[acyl-carrier-protein]:NADP+ oxidoreductase;(R)-3-hydroxyhexanoyl-[acp] reductase (EC 2.3.1.86, 2.3.1.85, 1.1.1.100), encoded by WP_004606885.1 or WP_044941783.1.
- Acetoacetyl-ACP + NADPH + H+ -> Beta-3-hydroxybutyryl-ACPs + NADP+ in the system. acetoacetyl-[acp] reductase;acetoacyl-[acp] reductase;acetoacetyl-[acyl-carrier-protein]:NADPH+ oxidoreductase;acetoacetyl-[acyl-carrier protein] reductase;3-oxoacyl-[acyl-carrier-protein] reductase (EC 2.3.1.86, 2.3.1.85, 1.1.1.100), encoded by WP_004604936.1 or WP_004606885.1 or WP_004607376.1 or WP_044941783.1.
- 3-oxododecanoyl-acp + NADPH + H+ -> NADP+ + D-3-Hydroxydodecanoyl-[acp] in the system. (R)-3-hydroxydodecanoyl-[acp] reductase;(R)-3-hydroxydodecanoyl-[acyl-carrier-protein]:NADP+ oxidoreductase (EC 2.3.1.86, 2.3.1.85, 1.1.1.100), encoded by WP_004606885.1 or WP_044941783.1.
- 3-oxodecanoyl-acp + NADPH + H+ -> (R)-3-Hydroxydecanoyl-[acyl-carrier protein] + NADP+ in the system. (R)-3-hydroxydecanoyl-[acp] reductase;(R)-3-hydroxydecanoyl-[acyl-carrier-protein]:NADP+ oxidoreductase (EC 2.3.1.86, 2.3.1.85, 1.1.1.100), encoded by WP_004606885.1 or WP_044941783.1.
- (R)-3-Hydroxydecanoyl-[acyl-carrier protein] -> O-(S-2E-decenoylpantetheine-4'-phosphoryl)-L-serine residue + H2O in the system. (R)3-hydroxydecenoyl-[acp]-[acyl-carrier protein]hydro-lyase (trans-Delta2-decenoyl-[acyl-carrier-protein]-forming);(R)-3-hydroxydecanoyl-[acp] dehydratase;(3R)-3-hydroxydecanoyl-[acyl-carrier protein] dehydratase;3-hydroxydecanoyl-[acp] dehydrase;(3R)-3-hydroxydecanoyl-[acp] dehydratase;3-hydroxydecanoyl-[acyl-carrier-protein] dehydratase (EC 2.3.1.86, 2.3.1.85, 4.2.1.59), encoded by WP_004607373.1.
- 3-oxooctanoyl-acp + NADPH + H+ -> 3-Hydroxy-octanoyl-ACPs + NADP+ in the system. (R)-3-hydroxyoctanoyl-[acyl-carrier-protein]:NADP+ oxidoreductase;(R)-3-hydroxyoctanoyl-[acp] reductase (EC 2.3.1.86, 2.3.1.85, 1.1.1.100), encoded by WP_004606885.1 or WP_044941783.1.
- 3-oxotetradecanoyl-acp + NADPH + H+ -> NADP+ + HMA in the system. (R)-3-hydroxymyristoyl-[acp] reductase;(R)-3-hydroxymyristoyl-[acyl-carrier-protein]:NADP+ oxidoreductase (EC 2.3.1.86, 2.3.1.85, 1.1.1.100), encoded by WP_004606885.1 or WP_044941783.1.

Genes: WP_004606885.1, WP_044941783.1, WP_004607373.1, WP_004604936.1, WP_004607376.1

Subsystem: palmitate biosynthesis II (bacteria and plants)